filtered-Reactions.tbl (DriesClose/Validation-PaRMMoSaHN): stellatic acid biosynthesis
Organism: an organism or community that the file does not name
3 reactions and 1 gene.

1. Dimethylallyl-diphosphate:isopentenyl-diphosphate (rxn01213_c0), EC 2.5.1.1
   Isopentenyldiphosphate + DMAPP <-> PPi + H+ + Geranyldiphosphate  (cytosol)
   Genes: MAHDIM_05035
   KEGG R01658; MetaNetX MNXR97512

2. Geranyl-diphosphate:isopentenyl-diphosphate geranyltrans-transferase (rxn01466_c0), EC 2.5.1.10
   Isopentenyldiphosphate + Geranyldiphosphate -> PPi + H+ + Farnesyldiphosphate  (cytosol)
   Genes: MAHDIM_05035
   KEGG R02003; MetaNetX MNXR99634

3. trans,trans-Farnesyl-diphosphate:isopentenyl-diphosphate farnesyltranstransferase (rxn01486_c0), EC 2.5.1.29
   Isopentenyldiphosphate + Farnesyldiphosphate -> PPi + H+ + Geranylgeranyl diphosphate  (cytosol)
   Genes: MAHDIM_05035
   KEGG R02061; MetaNetX MNXR99650